1,3-propanediol biosynthesis (engineered) in an organism or community that the file does not name
Subsystem of akk_GCF_000020225.1 (Zhangjyfree/fast-mic-manuscript), a genome-scale metabolic model of an organism or community that the file does not name. It holds 26 reactions and 5 genes.

1. D-glucose-6-phosphate aldose-ketose-isomerase, EC 5.3.1.9
   D-glucose-6-phosphate <-> D-fructose-6-phosphate  (cytosol)
   Genes: NC_010655_1_1985
   KEGG R00771; MetaNetX MNXR106678

2. ATP:D-fructose-6-phosphate 1-phosphotransferase, EC 2.7.1.11
   ATP + D-fructose-6-phosphate -> H+ + ADP + D-fructose-1,6-bisphosphate  (cytosol)
   Genes: NC_010655_1_1483 or NC_010655_1_211
   KEGG R00756; MetaNetX MNXR106666

3. D-fructose-1,6-bisphosphate D-glyceraldehyde-3-phosphate-lyase (glycerone-phosphate-forming), EC 4.1.2.13
   D-fructose-1,6-bisphosphate <-> Glycerone-phosphate + Glyceraldehyde3-phosphate  (cytosol)
   Genes: NC_010655_1_726
   KEGG R01068; MetaNetX MNXR99459

4. sn-Glycerol-3-phosphate:NAD+ 2-oxidoreductase, EC 1.1.1.94
   H+ + NADH + Glycerone-phosphate -> NAD + Glycerol-3-phosphate  (cytosol)
   Genes: NC_010655_1_800
   KEGG R00842; MetaNetX MNXR99876

5. Sedoheptulose 1,7-bisphosphate D-glyceraldehyde-3-phosphate-lyase, EC 4.1.2.13
   Sedoheptulose 1,7-bisphosphate <-> Glycerone-phosphate + D-Erythrose4-phosphate  (cytosol)
   Genes: NC_010655_1_726
   KEGG R01829; MetaNetX MNXR99461

6. D-Fructose 1-phosphate D-glyceraldehyde-3-phosphate-lyase, EC 4.1.2.13
   D-fructose-1-phosphate <-> Glycerone-phosphate + D-Glyceraldehyde  (cytosol)
   Genes: NC_010655_1_726
   KEGG R02568; MetaNetX MNXR99460

7. beta-D-fructose-1,6-bisphosphate D-glyceraldehyde-3-phosphate-lyase (glycerone-phosphate-forming), EC 4.1.2.13
   1,6-di-O-phosphonato-beta-D-fructofuranose <-> Glycerone-phosphate + Glyceraldehyde3-phosphate  (cytosol)
   Genes: NC_010655_1_726

8. CTP:D-fructose-6-phosphate 1-phosphotransferase, EC 2.7.1.11
   CTP + D-fructose-6-phosphate -> H+ + CDP + D-fructose-1,6-bisphosphate  (cytosol)
   Genes: NC_010655_1_1483 or NC_010655_1_211
   KEGG R00767; MetaNetX MNXR106674

9. UTP:D-fructose-6-phosphate 1-phosphotransferase, EC 2.7.1.11
   UTP + D-fructose-6-phosphate -> H+ + UDP + D-fructose-1,6-bisphosphate  (cytosol)
   Genes: NC_010655_1_1483 or NC_010655_1_211
   KEGG R00769; MetaNetX MNXR106676

10. ITP:D-fructose-6-phosphate 1-phosphotransferase, EC 2.7.1.11
   ITP + D-fructose-6-phosphate -> H+ + IDP + D-fructose-1,6-bisphosphate  (cytosol)
   Genes: NC_010655_1_1483 or NC_010655_1_211
   KEGG R00770; MetaNetX MNXR106677

11. beta-D-Glucose 6-phosphate ketol-isomerase, EC 5.3.1.9
   beta-D-Glucose 6-phosphate <-> D-fructose-6-phosphate  (cytosol)
   Genes: NC_010655_1_1985

12. ATP:Sedoheptulose 7-phosphate 1-phosphotransferase, EC 2.7.1.11
   ATP + Sedoheptulose7-phosphate -> H+ + ADP + Sedoheptulose 1,7-bisphosphate  (cytosol)
   Genes: NC_010655_1_1483 or NC_010655_1_211
   KEGG R01843; MetaNetX MNXR102510

13. CTP:Sedoheptulose 7-phosphate 1-phosphotransferase, EC 2.7.1.11
   CTP + Sedoheptulose7-phosphate -> H+ + CDP + Sedoheptulose 1,7-bisphosphate  (cytosol)
   Genes: NC_010655_1_1483 or NC_010655_1_211

14. UTP:Sedoheptulose 7-phosphate 1-phosphotransferase, EC 2.7.1.11
   UTP + Sedoheptulose7-phosphate -> H+ + UDP + Sedoheptulose 1,7-bisphosphate  (cytosol)
   Genes: NC_010655_1_1483 or NC_010655_1_211

15. ITP:Sedoheptulose 7-phosphate 1-phosphotransferase, EC 2.7.1.11
   ITP + Sedoheptulose7-phosphate -> H+ + IDP + Sedoheptulose 1,7-bisphosphate  (cytosol)
   Genes: NC_010655_1_1483 or NC_010655_1_211

16. alpha-D-Glucose 6-phosphate ketol-isomerase, EC 5.3.1.9
   D-glucose-6-phosphate <-> beta-D-Glucose 6-phosphate  (cytosol)
   Genes: NC_010655_1_1985

17. ATP:D-tagatose-6-phosphate 1-phosphotransferase, EC 2.7.1.11
   ATP + D-Tagatose 6-phosphate -> H+ + ADP + D-Tagatose 1,6-biphosphate  (cytosol)
   Genes: NC_010655_1_1483 or NC_010655_1_211
   KEGG R03236; MetaNetX MNXR102509

18. CTP:D-Tagatose 6-phosphate 1-phosphotransferase, EC 2.7.1.11
   CTP + D-Tagatose 6-phosphate -> H+ + CDP + D-Tagatose 1,6-biphosphate  (cytosol)
   Genes: NC_010655_1_1483 or NC_010655_1_211
   KEGG R03237; MetaNetX MNXR108039

19. UTP:D-Tagatose 6-phosphate 1-phosphotransferase, EC 2.7.1.11
   UTP + D-Tagatose 6-phosphate -> H+ + UDP + D-Tagatose 1,6-biphosphate  (cytosol)
   Genes: NC_010655_1_1483 or NC_010655_1_211
   KEGG R03238; MetaNetX MNXR108040

20. ITP:D-Tagatose 6-phosphate 1-phosphotransferase, EC 2.7.1.11
   ITP + D-Tagatose 6-phosphate -> H+ + IDP + D-Tagatose 1,6-biphosphate  (cytosol)
   Genes: NC_010655_1_1483 or NC_010655_1_211
   KEGG R03239; MetaNetX MNXR108041

21. D-glucose transport in via proton symport
   H+ [extracellular space] + D-Glucose [extracellular space] -> H+ [cytosol] + D-Glucose [cytosol]
   MetaNetX MNXR100238

22. alpha-D-Glucose 6-phosphate ketol-isomerase, EC 5.3.1.9
   6-O-phosphonato-alpha-D-glucopyranose <-> 6-O-phosphonato-beta-D-fructofuranose  (cytosol)
   Genes: NC_010655_1_1985

23. CTP:D-fructose-6-phosphate 1-phosphotransferase, EC 2.7.1.11
   CTP + 6-O-phosphonato-beta-D-fructofuranose -> H+ + CDP + 1,6-di-O-phosphonato-beta-D-fructofuranose  (cytosol)
   Genes: NC_010655_1_1483 or NC_010655_1_211

24. UTP:D-fructose-6-phosphate 1-phosphotransferase, EC 2.7.1.11
   UTP + 6-O-phosphonato-beta-D-fructofuranose -> H+ + UDP + 1,6-di-O-phosphonato-beta-D-fructofuranose  (cytosol)
   Genes: NC_010655_1_1483 or NC_010655_1_211

25. ITP:D-fructose-6-phosphate 1-phosphotransferase, EC 2.7.1.11
   ITP + 6-O-phosphonato-beta-D-fructofuranose -> H+ + IDP + 1,6-di-O-phosphonato-beta-D-fructofuranose  (cytosol)
   Genes: NC_010655_1_1483 or NC_010655_1_211

26. ATP:D-fructose-6-phosphate 1-phosphotransferase, EC 2.7.1.11
   ATP + 6-O-phosphonato-beta-D-fructofuranose -> H+ + ADP + 1,6-di-O-phosphonato-beta-D-fructofuranose  (cytosol)
   Genes: NC_010655_1_1483 or NC_010655_1_211

Genes: NC_010655_1_1483, NC_010655_1_211, NC_010655_1_1985, NC_010655_1_800, NC_010655_1_726